Cardiolipin Biosynthesis CL(20:4(5Z,8Z,11Z,14Z)/14:0/14:0/22:5(4Z,7Z,10Z,13Z,16Z)) (SMP0672252)

Organism: Rattus norvegicus
Category: Metabolite Pathway / Metabolic
Propagated by homology from SMP022917

Summary:
Cardiolipin (CL) is an important component of the inner mitochondrial membrane where it constitutes about 20% of the total lipid composition. It is essential for the optimal function of numerous enzymes that are involved in mitochondrial energy metabolism (Wikipedia). Cardiolipin biosynthesis occurs mainly in the mitochondria, but there also exists an alternative synthesis route for CDP-diacylglycerol that takes place in the endoplasmic reticulum. This second route may supplement this pathway. All membrane-localized enzymes are coloured dark green in the image. First, dihydroxyacetone phosphate (or glycerone phosphate) from glycolysis is used by the cytosolic enzyme glycerol-3-phosphate dehydrogenase [NAD(+)] to synthesize sn-glycerol 3-phosphate. Second, the mitochondrial outer membrane enzyme glycerol-3-phosphate acyltransferase esterifies an acyl-group to the sn-1 position of sn-glycerol 3-phosphate to form 1-acyl-sn-glycerol 3-phosphate (lysophosphatidic acid or LPA). Third, the enzyme 1-acyl-sn-glycerol-3-phosphate acyltransferase converts LPA into phosphatidic acid (PA or 1,2-diacyl-sn-glycerol 3-phosphate) by esterifying an acyl-group to the sn-2 position of the glycerol backbone. PA is then transferred to the inner mitochondrial membrane to continue cardiolipin synthesis. Fourth, magnesium-dependent phosphatidate cytidylyltransferase catalyzes the conversion of PA into CDP-diacylglycerol. Fifth, CDP-diacylglycerol--glycerol-3-phosphate 3-phosphatidyltransferase synthesizes phosphatidylglycerophosphate (PGP). Sixth, phosphatidylglycerophosphatase and protein-tyrosine phosphatase dephosphorylates PGP to form phosphatidylglycerol (PG). Last, cardiolipin synthase catalyzes the synthesis of cardiolipin by transferring a phosphatidyl group from a second CDP-diacylglycerol to PG. It requires a divalent metal cation cofactor.

References:
PMID 15057822, PMID 22673903, PMID 15489334, PMID 15632090